AGORA2 Lactobacillus oris F0423: Pyrimidine synthesis
Organism: Lactobacillus oris F0423
23 reactions and 14 genes.
Reactions are grouped by the subsystem they have in other AGORA2 strains.

- 2 ATP + L-glutamine + Water + Bicarbonate → 2 ADP + Carbamoyl phosphate + L-glutamate + 2 proton + hydrogenphosphate in the cytoplasm. Carbamoyl-Phosphate Synthase (Glutamine-Hydrolysing) (EC 6.3.5.5), encoded by 944562.4.166_1.peg or 944562.4.167_4.peg or 944562.4.178_1.peg or 944562.4.179_4.peg.
- L-aspartate + Carbamoyl phosphate → N-Carbamoyl-L-aspartate + proton + hydrogenphosphate in the cytoplasm. aspartate carbamoyltransferase (EC 2.1.3.2), encoded by 944562.4.181_5.peg.
- (S)-dihydroorotate + Water ⇌ N-Carbamoyl-L-aspartate + proton in the cytoplasm. Dihydroorotase (EC 3.5.2.3), encoded by 944562.4.180_6.peg.
- ATP + L-glutamine + Water + UTP → ADP + CTP + L-glutamate + 2 proton + hydrogenphosphate in the cytoplasm. CTP Synthase (Glutamine) (EC 6.3.4.2), encoded by 944562.4.405_19.peg.
- (S)-dihydroorotate + Fumarate → Orotate + Succinate in the cytoplasm. Fumarate dependent DHORD (EC 1.3.98.1), encoded by 944562.4.309_9.peg.
- Orotate + 5-Phospho-alpha-D-ribose 1-diphosphate → Orotidine 5-phosphate + Diphosphate in the cytoplasm. Orotidine-5-phosphate pyrophosphate phosphoribosyltransferase (EC 2.4.2.10), encoded by 944562.4.311_13.peg.
- proton + Orotidine 5-phosphate → Carbon dioxide + UMP in the cytoplasm. Orotidine-5-Phosphate Decarboxylase (EC 4.1.1.23), encoded by 944562.4.310_14.peg.
- GTP + Thymidine → dTMP + GDP + proton in the cytoplasm. thymidine kinase GTPThymidine (EC 2.7.1.21), no gene assigned.
- ATP + Uridine → ADP + proton + UMP in the cytoplasm. Uridine Kinase (ATP:Uridine) (EC 2.7.1.213, 2.7.1.48), encoded by g.28499.CDS.1121.
- Cytidine + dCTP → CMP + dCDP + proton in the cytoplasm. cytidine kinase (dCTP:Cytidine) (EC 2.7.1.48), encoded by g.28499.CDS.1121.
- Cytidine + dUTP → CMP + dUDP + proton in the cytoplasm. cytidine kinase (dUTP:Cytidine) (EC 2.7.1.48), encoded by g.28499.CDS.1121.
- Cytidine + dATP → CMP + dADP + proton in the cytoplasm. cytidine kinase (dATP:Cytidine) (EC 2.7.1.48), encoded by g.28499.CDS.1121.
- Cytidine + dGTP → CMP + dGDP + proton in the cytoplasm. cytidine kinase (dGTP:Cytidine) (EC 2.7.1.48), encoded by g.28499.CDS.1121.
- Cytidine + dTTP → CMP + dTDP + proton in the cytoplasm. cytidine kinase (dTTP:Cytidine) (EC 2.7.1.48), encoded by g.28499.CDS.1121.
- GTP + Uridine → GDP + proton + UMP in the cytoplasm. uridine kinase (GTP:Uridine) (EC 2.7.1.48), encoded by g.28499.CDS.1121.
- ITP(3-) + Uridine → proton + IDP(3-) + UMP in the cytoplasm. uridine kinase (ITP:Uridine) (EC 2.7.1.48), encoded by g.28499.CDS.1121.
- Uridine + UTP → proton + UDP + UMP in the cytoplasm. uridine kinase (UTP:Uridine) (EC 2.7.1.48), encoded by g.28499.CDS.1121.
- dCTP + Uridine → dCDP + proton + UMP in the cytoplasm. uridine kinase (dCTP:Uridine) (EC 2.7.1.48), encoded by g.28499.CDS.1121.
- dUTP + Uridine → dUDP + proton + UMP in the cytoplasm. uridine kinase (dUTP:Uridine) (EC 2.7.1.48), encoded by g.28499.CDS.1121.
- dATP + Uridine → dADP + proton + UMP in the cytoplasm. uridine kinase (dATP:Uridine) (EC 2.7.1.48), encoded by g.28499.CDS.1121.
- dGTP + Uridine → dGDP + proton + UMP in the cytoplasm. uridine kinase (dGTP:Uridine) (EC 2.7.1.48), encoded by g.28499.CDS.1121.
- dTTP + Uridine → dTDP + proton + UMP in the cytoplasm. uridine kinase (dTTP:Uridine) (EC 2.7.1.48), encoded by g.28499.CDS.1121.
- alpha-D-Ribose 5-phosphate + uracil ⇌ Water + Pseudouridine 5-phosphate in the cytoplasm. yUMP synthetase (EC 4.2.1.70), encoded by (g.28499.CDS.27 and g.28499.CDS.1994) or unknown genes and g.28499.CDS.170 and unknown genes.

Genes: 944562.4.181_5.peg, 944562.4.166_1.peg, 944562.4.167_4.peg, 944562.4.178_1.peg, 944562.4.179_4.peg, 944562.4.405_19.peg, 944562.4.309_9.peg, 944562.4.180_6.peg, 944562.4.310_14.peg, 944562.4.311_13.peg, g.28499.CDS.1121, g.28499.CDS.27, g.28499.CDS.1994, g.28499.CDS.170